Lactobacillus siliginis strain DSM 22696 (Tjmoutinho/Lactobacillus): Glycolysis / Gluconeogenesis
Organism: Furfurilactobacillus siliginis
18 reactions and 23 genes.
The model file names no subsystems; reactions are grouped by the subsystem or pathway that their identifiers have in BiGG, VMH, KEGG or MetaCyc, so a group may be only a fragment of its pathway.

1. ITP:oxaloacetate carboxy-lyase (adding ITP; phosphoenolpyruvate-forming) (rxn00519_c), EC 4.1.1.32
   Oxaloacetate + ITP <-> CO2 + Phosphoenolpyruvate + IDP  (cytosol)
   Genes: 348151_._3_._peg_._262

2. ATP:pyruvate 2-O-phosphotransferase (rxn00148_c), EC 2.7.1.40
   ATP + Pyruvate <-> ADP + Phosphoenolpyruvate + H+  (cytosol)
   Genes: 348151_._3_._peg_._933

3. 2-phospho-D-glycerate hydro-lyase (phosphoenolpyruvate-forming) (rxn00459_c), EC 4.2.1.11
   2-Phospho-D-glycerate <-> H2O + Phosphoenolpyruvate  (cytosol)
   Genes: 348151_._3_._peg_._1200

4. D-Glyceraldehyde-3-phosphate:NAD+ oxidoreductase(phosphorylating) (rxn00781_c), EC 1.2.1.12, 1.2.1.59
   NAD + Phosphate + Glyceraldehyde3-phosphate <-> NADH + H+ + 1,3-Bisphospho-D-glycerate  (cytosol)
   Genes: 348151_._3_._peg_._1197 or 348151_._3_._peg_._64

5. ATP:3-phospho-D-glycerate 1-phosphotransferase (rxn01100_c), EC 2.7.2.3
   ATP + 3-Phosphoglycerate <-> ADP + 1,3-Bisphospho-D-glycerate  (cytosol)
   Genes: 348151_._3_._peg_._1198

6. GTP:oxaloacetate carboxy-lyase (adding GTP;phosphoenolpyruvate-forming) (rxn00305_c), EC 4.1.1.32
   Oxaloacetate + GTP -> CO2 + GDP + Phosphoenolpyruvate  (cytosol)
   Genes: 348151_._3_._peg_._262

7. (S)-Lactate:NAD+ oxidoreductase (rxn00499_c), EC 1.1.1.27
   NAD + L-Lactate <-> NADH + Pyruvate + H+  (cytosol)
   Genes: (348151_._3_._peg_._172 or 348151_._3_._peg_._981) or (348151_._3_._peg_._172 or 348151_._3_._peg_._981)

8. pyruvate:thiamin diphosphate acetaldehydetransferase (decarboxylating) (rxn00011_c), EC 1.2.4.1, 2.2.1.6, 4.1.1.1
   Pyruvate + TPP + H+ -> CO2 + 2-Hydroxyethyl-ThPP  (cytosol)
   Genes: 348151_._3_._peg_._420 and 348151_._3_._peg_._421

9. 2-(alpha-Hydroxyethyl)thiamine diphosphate:lipoamide (rxn02342_c), EC 1.2.4.1
   Lipoamide + 2-Hydroxyethyl-ThPP <-> TPP + S-Acetyldihydrolipoamide  (cytosol)
   Genes: 348151_._3_._peg_._420 and 348151_._3_._peg_._421

10. acetyl-CoA:enzyme N6-(dihydrolipoyl)lysine S-acetyltransferase (rxn01871_c), EC 2.3.1.12
   Acetyl-CoA + Dihydrolipoamide <-> CoA + S-Acetyldihydrolipoamide  (cytosol)
   Genes: 348151_._3_._peg_._419

11. D-glyceraldehyde-3-phosphate aldose-ketose-isomerase (rxn00747_c), EC 5.3.1.1
   Glyceraldehyde3-phosphate <-> Glycerone-phosphate  (cytosol)
   Genes: 348151_._3_._peg_._1199

12. 2-Phospho-D-glycerate 2,3-phosphomutase (rxn01106_c), EC 5.4.2.1, 5.4.2.11, 5.4.2.12
   2-Phospho-D-glycerate <-> 3-Phosphoglycerate  (cytosol)
   Genes: 348151_._3_._peg_._1 or 348151_._3_._peg_._1800 or 348151_._3_._peg_._1898

13. Ethanol:NAD+ oxidoreductase (rxn00543_c), EC 1.1.1.1, 1.1.1.71
   NAD + Ethanol <-> NADH + H+ + Acetaldehyde  (cytosol)
   Genes: (348151_._3_._peg_._1269 or 348151_._3_._peg_._1502 or 348151_._3_._peg_._680) or (348151_._3_._peg_._1269 or 348151_._3_._peg_._1502 or 348151_._3_._peg_._680)

14. alpha-D-Glucose 1-phosphate 1,6-phosphomutase (rxn00704_c), EC 5.4.2.2, 5.4.2.5
   Glucose-1-phosphate <-> D-glucose-6-phosphate  (cytosol)
   Genes: 348151_._3_._peg_._1159 or 348151_._3_._peg_._780

15. alpha-D-Glucose 6-phosphate ketol-isomerase (rxn01977_c), EC 5.1.3.15, 5.3.1.9
   D-glucose-6-phosphate <-> beta-D-Glucose 6-phosphate  (cytosol)
   Genes: 348151_._3_._peg_._1237

16. beta-D-Glucose 6-phosphate ketol-isomerase (rxn02380_c), EC 5.3.1.9
   beta-D-Glucose 6-phosphate <-> D-fructose-6-phosphate  (cytosol)
   Genes: 348151_._3_._peg_._1237

17. ATP:beta-D-glucose 6-phosphotransferase (rxn01169_c), EC 2.7.1.1, 2.7.1.2
   ATP + beta-D-Glucose <-> ADP + H+ + beta-D-Glucose 6-phosphate  (cytosol)
   Genes: 348151_._3_._peg_._1235

18. D-glucose 1-epimerase (rxn01171_c), EC 5.1.3.3
   D-Glucose <-> beta-D-Glucose  (cytosol)
   Genes: 348151_._3_._peg_._1189

Genes: 348151_._3_._peg_._420, 348151_._3_._peg_._421, 348151_._3_._peg_._262, 348151_._3_._peg_._933, 348151_._3_._peg_._1197, 348151_._3_._peg_._64, 348151_._3_._peg_._1237, 348151_._3_._peg_._172, 348151_._3_._peg_._981, 348151_._3_._peg_._1199, 348151_._3_._peg_._419, 348151_._3_._peg_._1235, 348151_._3_._peg_._1198, 348151_._3_._peg_._1, 348151_._3_._peg_._1800, 348151_._3_._peg_._1898, 348151_._3_._peg_._1269, 348151_._3_._peg_._1502, 348151_._3_._peg_._680, 348151_._3_._peg_._1200, 348151_._3_._peg_._1159, 348151_._3_._peg_._780, 348151_._3_._peg_._1189